Amino sugar and nucleotide sugar metabolism in Helicobacter pylori (strain HPAG1)
Subsystem of Path2Models BMID000000141789, a genome-scale metabolic model of Helicobacter pylori (strain HPAG1). It holds 27 reactions and 33 genes.
The model assigns no subsystems; reactions are grouped by the KEGG pathway of their KEGG reaction, so a group may be only a fragment of its pathway. Arrows are two-way because the pipeline did not curate directions.

reaction | equation | compartment | EC | gene rule | PMID
GDP-L-fucose:NADP+ 4-oxidoreductase (3,5-epimerizing) | H(+) + GDP-4-dehydro-6-deoxy-alpha-D-mannose(2-) + NADPH <-> GDP-beta-L-fucose(2-) + NADP(+) | intracellular | 1.1.1.271 | HPAG1_0042 or MetaCyc_GH1F_47_MONOMER | -
UDP-N-acetylmuramate:NADP+ oxidoreductase | H(+) + UDP-N-acetyl-3-O-(1-carboxylatovinyl)-alpha-D-glucosamine + NADPH <-> NADP(+) + UDP-N-acetyl-alpha-D-muramate | intracellular | 1.1.1.158 | HPAG1_1344 or MetaCyc_GH1F_1380_MONOMER | -
UDP-N-acetylmuramate:NADP+ oxidoreductase | H(+) + NADH(2-) + UDP-N-acetyl-3-O-(1-carboxylatovinyl)-alpha-D-glucosamine <-> UDP-N-acetyl-alpha-D-muramate + NAD(+) | intracellular | 1.1.1.158 | HPAG1_1344 | -
UDP-N-acetyl-2-amino-2-deoxy-alpha-D-glucuronate:NAD+ 3-oxidoreductase | H(+) + NADH(2-) + UDP-2-acetamido-2-deoxy-alpha-D-ribo-hex-3-uluronate <-> UDP-N-2-acetamido-2-deoxy-alpha-D-glucuronate + NAD(+) | intracellular | 1.1.1.-, 1.1.1.335 | HPAG1_0661 | -
GDP-mannose 4,6-hydro-lyase (GDP-4-dehydro-6-deoxy-D-mannose-forming) | H2O + GDP-4-dehydro-6-deoxy-alpha-D-mannose(2-) <-> GDP-alpha-D-mannose | intracellular | 4.2.1.47 | HPAG1_0041 or MetaCyc_GH1F_46_MONOMER | -
GTP:alpha-D-mannose-1-phosphate guanylyltransferase | H(+) + GTP + alpha-D-mannose 1-phosphate(2-) <-> diphosphate(3-) + GDP-alpha-D-mannose | intracellular | 2.7.7.13 | HPAG1_0040 | -
GDP:D-mannose-1-phosphate guanylyltransferase | H(+) + GDP-alpha-D-mannose + phosphate <-> H(+) + GDP(2-) + alpha-D-mannose 1-phosphate(2-) | intracellular | 2.7.7.22 | HPAG1_0040 or MetaCyc_GH1F_45_MONOMER | -
D-mannose 6-phosphate 1,6-phosphomutase | alpha-D-mannose 1-phosphate(2-) <-> D-mannopyranose 6-phosphate(2-) | intracellular | 5.4.2.8 | HPAG1_1219 or MetaCyc_GH1F_1253_MONOMER | -
UTP:alpha-D-glucose-1-phosphate uridylyltransferase | H(+) + diphosphate(3-) + UDP-D-glucose(2-) <-> H(+) + UTP (3-) + alpha-D-glucose 1-phosphate(2-) | intracellular | 2.7.7.9 | HPAG1_0631 or MetaCyc_GH1F_641_MONOMER | -
alpha-D-Glucose 1-phosphate 1,6-phosphomutase | alpha-D-glucose 6-phosphate(2-) <-> alpha-D-glucose 1-phosphate(2-) | intracellular | 5.4.2.10, 5.4.2.2, 5.4.2.5, 5.4.2.6, 5.4.2.8 | HPAG1_1219 | -
UTP:N-acetyl-alpha-D-glucosamine-1-phosphate uridylyltransferase | H(+) + diphosphate(3-) + UDP-N-acetyl-alpha-D-glucosamine(2-) <-> H(+) + UTP (3-) + N-acetyl-alpha-D-glucosamine 1-phosphate(2-) | intracellular | 2.7.7.23 | HPAG1_0667 or MetaCyc_GH1F_677_MONOMER | -
Acetyl-CoA:D-glucosamine-1-phosphate N-acetyltransferase | H(+) + CoA + N-acetyl-alpha-D-glucosamine 1-phosphate(2-) <-> acetyl-CoA(4-) + alpha-D-glucosamine 1-phosphate(1-) | intracellular | 2.3.1.157 | HPAG1_0667 or MetaCyc_GH1F_677_MONOMER | -
acetyl-CoA:UDP-4-amino-4,6-dideoxy-N-acetyl-beta-L-altrosamine 4-N-acetyltransferase | H(+) + CoA + UDP-2,4-diacetamido-2,4,6-trideoxy-beta-L-altrose <-> acetyl-CoA(4-) + UDP-4-amino-4,6-dideoxy-N-acetyl-beta-L-altrosamine | intracellular | 2.3.1.202 | HPAG1_0331 | -
UDP-4-amino-4,6-dideoxy-N-acetyl-beta-L-altrosamine:2-oxoglutarate aminotransferase | 2-oxoglutarate + UDP-4-amino-4,6-dideoxy-N-acetyl-beta-L-altrosamine <-> UDP-2-acetamido-2,6-dideoxy-beta-L-arabino-hex-4-ulose + L-glutamate | intracellular | 2.6.1.92 | HPAG1_1028 | -
UDP-N-acetylglucosamine hydro-lyase (inverting; UDP-2-acetamido-2,6-dideoxy-beta-L-arabino-hexos-4-ulose-forming) | UDP-N-acetyl-alpha-D-glucosamine(2-) <-> UDP-2-acetamido-2,6-dideoxy-beta-L-arabino-hex-4-ulose + H2O | intracellular | 4.2.1.115 | HPAG1_0825 | -
L-glutamine:D-fructose-6-phosphate isomerase (deaminating) | L-glutamine zwitterion + beta-D-fructofuranose 6-phosphate(2-) <-> 2-ammonio-2-deoxy-D-glucopyranose 6-phosphate(1-) + L-glutamate | intracellular | 2.6.1.16 | HPAG1_1384 or HPAG1_1203 or MetaCyc_GH1F_1421_MONOMER | -
D-Glucosamine 1-phosphate 1,6-phosphomutase | alpha-D-glucosamine 1-phosphate(1-) <-> 2-ammonio-2-deoxy-D-glucopyranose 6-phosphate(1-) | intracellular | 5.4.2.10, 5.4.2.2 | HPAG1_0076 or MetaCyc_GH1F_82_MONOMER | -
D-glucosamine-6-phosphate aminohydrolase (ketol isomerizing) | H2O + 2-ammonio-2-deoxy-D-glucopyranose 6-phosphate(1-) <-> NH4(+) + beta-D-fructofuranose 6-phosphate(2-) | intracellular | 3.5.99.6 | HPAG1_1203 or HPAG1_1384 | -
alpha-D-Glucose 6-phosphate ketol-isomerase | beta-D-fructofuranose 6-phosphate(2-) <-> alpha-D-glucose 6-phosphate(2-) | intracellular | 5.3.1.9 | HPAG1_1105 or MetaCyc_GH1F_1132_MONOMER | -
ATP:alpha-D-glucose 6-phosphotransferase | H(+) + alpha-D-glucose 6-phosphate(2-) + ADP <-> ATP + alpha-D-glucose | intracellular | 2.7.1.1, 2.7.1.2 | HPAG1_1041 | -
Polyphosphate:D-glucose 6-phosphotransferase | an oligophosphate + alpha-D-glucose <-> an oligophosphate + alpha-D-glucose 6-phosphate(2-) | intracellular | 2.7.1.63 | HPAG1_1041 | -
CTP:N-acetylneuraminate cytidylyltransferase | H(+) + diphosphate(3-) + CMP-N-acetyl-beta-neuraminate <-> N-acetylneuraminate + CTP(3-) | intracellular | 2.7.7.43 | HPAG1_0329 or HPAG1_0330 | -
CTP:N-glycoloylneuraminate cytidylyltransferase | H(+) + diphosphate(3-) + CMP-N-glycoloyl-beta-neuraminate(2-) <-> N-glycoloylneuraminate + CTP(3-) | intracellular | 2.7.7.43 | HPAG1_0329 or HPAG1_0330 | -
UDP-glucose 4-epimerase | UDP-D-glucose(2-) <-> UDP-alpha-D-galactose | intracellular | 5.1.3.2 | HPAG1_1033 or MetaCyc_GH1F_1057_MONOMER | -
Phosphoenolpyruvate:UDP-N-acetyl-D-glucosamine 1-carboxyvinyl-transferase | UDP-N-acetyl-alpha-D-glucosamine(2-) + phosphoenolpyruvate <-> UDP-N-acetyl-3-O-(1-carboxylatovinyl)-alpha-D-glucosamine + phosphate | intracellular | 2.5.1.7 | HPAG1_0633 or MetaCyc_GH1F_643_MONOMER | -
phosphoenolpyruvate:2,4-bis(acetylamino)-2,4,6-trideoxy-beta-L-altropyranose transferase (phosphate-hydrolysing, 2,7-acetylamino-transfering, 2-carboxy-2-oxoethyl-forming) | H2O + 2,4-diacetamido-2,4,6-trideoxy-beta-L-altrose + phosphoenolpyruvate <-> pseudaminate + phosphate | intracellular | 2.5.1.97 | HPAG1_0175 | -
UDP-N-acetyl-D-glucosamine 2-epimerase | H2O + UDP-N-acetyl-alpha-D-glucosamine(2-) <-> H(+) + UDP + N-acetyl-alpha-D-mannosamine | intracellular | 3.2.1.-, 3.2.1.183, 5.1.3.14 | - | -

Genes: HPAG1_1105, MetaCyc_GH1F_1132_MONOMER, HPAG1_1219, HPAG1_1041, HPAG1_0631, MetaCyc_GH1F_641_MONOMER, MetaCyc_GH1F_1253_MONOMER, HPAG1_0042, MetaCyc_GH1F_47_MONOMER, HPAG1_0041, MetaCyc_GH1F_46_MONOMER, HPAG1_0040, HPAG1_1033, MetaCyc_GH1F_1057_MONOMER, HPAG1_1384, HPAG1_1203, MetaCyc_GH1F_1421_MONOMER, HPAG1_0667, MetaCyc_GH1F_677_MONOMER, HPAG1_0329, HPAG1_0330, HPAG1_0076, MetaCyc_GH1F_82_MONOMER, HPAG1_0633, MetaCyc_GH1F_643_MONOMER, HPAG1_1344, MetaCyc_GH1F_1380_MONOMER, HPAG1_0825, HPAG1_1028, HPAG1_0331, HPAG1_0175, HPAG1_0661, MetaCyc_GH1F_45_MONOMER